# Nonribosomal peptide structures - Rahnella aquatilis HX2
KEGG pathway raa01054
Organism: Rahnella aquatilis HX2 (Prokaryotes > Bacteria > Enterobacteria > Rahnella)
Projected from a reference pathway through KEGG orthologs, so not all of it need apply to this organism.
Class: Metabolism > Metabolism of terpenoids and polyketides

## Genes
* Q7S_05420: putative aspartate/glutamate racemase [K01779; EC 5.1.1.13]
